# Metabolic pathways - Peptoniphilus genitalis (part 1 of 2)
KEGG pathway pgk01100
Organism: Peptoniphilus genitalis (Prokaryotes > Bacteria > other Bacillota > Peptoniphilus)
Derived from the reference map by orthology, which does not show that the pathway is active here.
Only part of this genome's gene assignments is listed here.
Class: Pathway map

## UDP-MurNAc biosynthesis, Fru-6P => UDP-MurNAc (module M00995, complete in this genome)
1) D-Fructose 6-phosphate <=> D-Glucosamine 6-phosphate. L-Glutamine + D-Fructose 6-phosphate <=> L-Glutamate + D-Glucosamine 6-phosphate (R00768, EC 2.6.1.16). Catalysed by glutamine---fructose-6-phosphate transaminase (isomerizing): glmS (M9426_00920).
2) D-Glucosamine 6-phosphate <=> alpha-D-Glucosamine 1-phosphate. alpha-D-Glucosamine 1-phosphate <=> D-Glucosamine 6-phosphate (R02060, EC 5.4.2.10). Catalysed by phosphoglucosamine mutase: glmM (M9426_01700).
3) alpha-D-Glucosamine 1-phosphate <=> N-Acetyl-alpha-D-glucosamine 1-phosphate. Acetyl-CoA + alpha-D-Glucosamine 1-phosphate <=> CoA + N-Acetyl-alpha-D-glucosamine 1-phosphate (R05332, EC 2.3.1.157). Catalysed by bifunctional UDP-N-acetylglucosamine pyrophosphorylase / glucosamine-1-phosphate N-acetyltransferase: glmU (M9426_07085).
4) N-Acetyl-alpha-D-glucosamine 1-phosphate <=> UDP-N-acetyl-alpha-D-glucosamine. UTP + N-Acetyl-alpha-D-glucosamine 1-phosphate <=> Diphosphate + UDP-N-acetyl-alpha-D-glucosamine (R00416, EC 2.7.7.23). Catalysed by bifunctional UDP-N-acetylglucosamine pyrophosphorylase / glucosamine-1-phosphate N-acetyltransferase: glmU.
5) UDP-N-acetyl-alpha-D-glucosamine <=> UDP-N-acetyl-3-(1-carboxyvinyl)-D-glucosamine. Phosphoenolpyruvate + UDP-N-acetyl-alpha-D-glucosamine <=> UDP-N-acetyl-3-(1-carboxyvinyl)-D-glucosamine + Orthophosphate (R00660, EC 2.5.1.7). Catalysed by UDP-N-acetylglucosamine 1-carboxyvinyltransferase: murA (M9426_05200).
6) UDP-N-acetyl-3-(1-carboxyvinyl)-D-glucosamine <=> UDP-N-acetylmuramate. UDP-N-acetylmuramate + NAD+ <=> UDP-N-acetyl-3-(1-carboxyvinyl)-D-glucosamine + NADH + H+ (R03191, EC 1.3.1.98). Catalysed by UDP-N-acetylmuramate dehydrogenase: murB (M9426_02805). Alternatively: UDP-N-acetylmuramate + NADP+ <=> UDP-N-acetyl-3-(1-carboxyvinyl)-D-glucosamine + NADPH + H+ (R03192, EC 1.3.1.98). Catalysed by UDP-N-acetylmuramate dehydrogenase: murB.

## Glycolysis, core module involving three-carbon compounds (module M00002, complete in this genome)
1) Glycerone phosphate <=> D-Glyceraldehyde 3-phosphate. D-Glyceraldehyde 3-phosphate <=> Glycerone phosphate (R01015, EC 5.3.1.1). Catalysed by triosephosphate isomerase (TIM): tpiA (M9426_01975).
2) D-Glyceraldehyde 3-phosphate <=> 3-Phospho-D-glyceroyl phosphate. D-Glyceraldehyde 3-phosphate + Orthophosphate + NAD+ <=> 3-Phospho-D-glyceroyl phosphate + NADH + H+ (R01061, EC 1.2.1.59). Catalysed by glyceraldehyde-3-phosphate dehydrogenase (NAD(P)+) (phosphorylating): gap (M9426_03985). Alternatively: D-Glyceraldehyde 3-phosphate + Orthophosphate + NADP+ <=> 3-Phospho-D-glyceroyl phosphate + NADPH + H+ (R01063, EC 1.2.1.59). Catalysed by glyceraldehyde-3-phosphate dehydrogenase (NAD(P)+) (phosphorylating): gap.
3) 3-Phospho-D-glyceroyl phosphate <=> 3-Phospho-D-glycerate. Reaction R01512.
4) 3-Phospho-D-glycerate <=> 2-Phospho-D-glycerate. 2-Phospho-D-glycerate <=> 3-Phospho-D-glycerate (R01518, EC 5.4.2.12). Catalysed by 2,3-bisphosphoglycerate-independent phosphoglycerate mutase: gpmI (M9426_01970).
5) 2-Phospho-D-glycerate <=> Phosphoenolpyruvate. 2-Phospho-D-glycerate <=> Phosphoenolpyruvate + H2O (R00658, EC 4.2.1.11). Catalysed by enolase 1/2/3: eno (M9426_01965).
6) Phosphoenolpyruvate <=> Pyruvate. ATP + Pyruvate <=> ADP + Phosphoenolpyruvate (R00200, EC 2.7.1.40). Catalysed by pyruvate kinase: pyk (M9426_07130).

## Pentose phosphate pathway, non-oxidative phase, fructose-6P => ribose-5P (module M00007, complete in this genome)
1) D-Fructose 6-phosphate + D-Glyceraldehyde 3-phosphate <=> D-Erythrose 4-phosphate + D-Xylulose 5-phosphate (R01067, EC 2.2.1.1). Catalysed by transketolase: tkt (M9426_04065).
2) D-Erythrose 4-phosphate + D-Fructose 6-phosphate <=> Sedoheptulose 7-phosphate + D-Glyceraldehyde 3-phosphate. Sedoheptulose 7-phosphate + D-Glyceraldehyde 3-phosphate <=> D-Erythrose 4-phosphate + D-Fructose 6-phosphate (R08575, EC 2.2.1.2). Catalysed by transaldolase: fsa (M9426_00120).
3) Sedoheptulose 7-phosphate + D-Glyceraldehyde 3-phosphate <=> D-Ribose 5-phosphate + D-Xylulose 5-phosphate (R01641, EC 2.2.1.1). Catalysed by transketolase: tkt.
4) D-Xylulose 5-phosphate <=> D-Ribulose 5-phosphate. D-Ribulose 5-phosphate <=> D-Xylulose 5-phosphate (R01529, EC 5.1.3.1). Catalysed by ribulose-phosphate 3-epimerase: rpe (M9426_08490).
5) D-Ribulose 5-phosphate <=> D-Ribose 5-phosphate. D-Ribose 5-phosphate <=> D-Ribulose 5-phosphate (R01056, EC 5.3.1.6). Catalysed by ribose 5-phosphate isomerase B: rpiB (M9426_02555).

## Biotin biosynthesis, pimeloyl-ACP/CoA => biotin (module M00123, complete in this genome)
1) Pimeloyl-[acyl-carrier protein] <=> 8-Amino-7-oxononanoate. Pimeloyl-[acyl-carrier protein] + L-Alanine <=> 8-Amino-7-oxononanoate + Acyl-carrier protein + CO2 (R10124, EC 2.3.1.47). Catalysed by 8-amino-7-oxononanoate synthase: M9426_07065.
2) New starting compound: Pimeloyl-CoA <=> 8-Amino-7-oxononanoate. Pimeloyl-CoA + L-Alanine <=> 8-Amino-7-oxononanoate + CoA + CO2 (R03210, EC 2.3.1.47). Catalysed by 8-amino-7-oxononanoate synthase: M9426_07065.
3) 8-Amino-7-oxononanoate <=> 7,8-Diaminononanoate. S-Adenosyl-L-methionine + 8-Amino-7-oxononanoate <=> S-Adenosyl-4-methylthio-2-oxobutanoate + 7,8-Diaminononanoate (R03231, EC 2.6.1.62). Catalysed by adenosylmethionine---8-amino-7-oxononanoate aminotransferase: bioA (M9426_02855).
4) 7,8-Diaminononanoate <=> Dethiobiotin. ATP + 7,8-Diaminononanoate + CO2 <=> ADP + Orthophosphate + Dethiobiotin (R03182, EC 6.3.3.3). Catalysed by dethiobiotin synthetase: bioD (M9426_02860).
5) Dethiobiotin <=> Biotin. Dethiobiotin + Sulfur donor + 2 S-Adenosyl-L-methionine + 2 e- + 2 H+ <=> Biotin + 2 L-Methionine + 2 5'-Deoxyadenosine (R01078, EC 2.8.1.6). Catalysed by biotin synthase: bioB (M9426_02720), hydE (M9426_02765).

## Histidine degradation, histidine => N-formiminoglutamate => glutamate (module M00045, complete in this genome)
1) L-Histidine <=> Urocanate. L-Histidine <=> Urocanate + Ammonia (R01168, EC 4.3.1.3). Catalysed by histidine ammonia-lyase: hutH (M9426_03140).
2) Urocanate <=> 4-Imidazolone-5-propanoate. Reaction R02914.
3) 4-Imidazolone-5-propanoate <=> N-Formimino-L-glutamate. 4-Imidazolone-5-propanoate + H2O <=> N-Formimino-L-glutamate (R02288, EC 3.5.2.7). Catalysed by imidazolonepropionase: hutI (M9426_03205).
4) N-Formimino-L-glutamate <=> N-Formyl-L-glutamate. Reaction R02286.
5) N-Formyl-L-glutamate <=> L-Glutamate. Reaction R00525.
* Alternative to steps 4-5: N-Formimino-L-glutamate <=> L-Glutamate. N-Formimino-L-glutamate + H2O <=> L-Glutamate + Formamide (R02285, EC 3.5.3.8). Catalysed by formiminoglutamase: hutG (M9426_03670). Alternatively: 5-Formiminotetrahydrofolate + L-Glutamate <=> Tetrahydrofolate + N-Formimino-L-glutamate (R02287, EC 2.1.2.5). Catalysed by glutamate formiminotransferase / 5-formyltetrahydrofolate cyclo-ligase: ftcD (M9426_03135).

## Coenzyme A biosynthesis, pantothenate => CoA (module M00120, complete in this genome)
1) Pantothenate <=> D-4'-Phosphopantothenate. Reaction R03018.
2) D-4'-Phosphopantothenate <=> (R)-4'-Phosphopantothenoyl-L-cysteine. CTP + D-4'-Phosphopantothenate + L-Cysteine <=> CMP + Diphosphate + (R)-4'-Phosphopantothenoyl-L-cysteine (R04231, EC 6.3.2.5). Catalysed by phosphopantothenoylcysteine decarboxylase / phosphopantothenate---cysteine ligase: coaBC (M9426_08440).
3) (R)-4'-Phosphopantothenoyl-L-cysteine <=> Pantetheine 4'-phosphate. (R)-4'-Phosphopantothenoyl-L-cysteine <=> Pantetheine 4'-phosphate + CO2 (R03269, EC 4.1.1.36). Catalysed by phosphopantothenoylcysteine decarboxylase / phosphopantothenate---cysteine ligase: coaBC.
4) Pantetheine 4'-phosphate <=> Dephospho-CoA. ATP + Pantetheine 4'-phosphate <=> Diphosphate + Dephospho-CoA (R03035, EC 2.7.7.3). Catalysed by pantetheine-phosphate adenylyltransferase: coaD (M9426_01550).
5) Dephospho-CoA <=> CoA. ATP + Dephospho-CoA <=> ADP + CoA (R00130, EC 2.7.1.24). Catalysed by dephospho-CoA kinase: coaE (M9426_01530).

## Cysteine biosynthesis, serine => cysteine (module M00021, complete in this genome)
1) L-Serine <=> O-Acetyl-L-serine. L-Serine + Acetyl-CoA <=> O-Acetyl-L-serine + CoA (R00586, EC 2.3.1.30). Catalysed by serine O-acetyltransferase: M9426_07075.
2) O-Acetyl-L-serine + Hydrogen sulfide <=> L-Cysteine. O-Acetyl-L-serine + Hydrogen sulfide <=> L-Cysteine + Acetate (R00897, EC 2.5.1.47). Catalysed by cysteine synthase: cysK (M9426_07080).

## Proline biosynthesis, glutamate => proline (module M00015, complete in this genome)
1) L-Glutamate <=> L-Glutamyl 5-phosphate. ATP + L-Glutamate <=> ADP + L-Glutamyl 5-phosphate (R00239, EC 2.7.2.11). Catalysed by glutamate 5-kinase: proB (M9426_03320).
2) L-Glutamyl 5-phosphate <=> L-Glutamate 5-semialdehyde. Reaction R03313.
3) L-Glutamate 5-semialdehyde <=> (S)-1-Pyrroline-5-carboxylate. L-Glutamate 5-semialdehyde <=> (S)-1-Pyrroline-5-carboxylate + H2O (R03314). Non-enzymatic.
4) (S)-1-Pyrroline-5-carboxylate <=> L-Proline. L-Proline + NADP+ <=> (S)-1-Pyrroline-5-carboxylate + NADPH + H+ (R01251, EC 1.5.1.2). Catalysed by pyrroline-5-carboxylate reductase: proC (M9426_04140).

## De novo purine biosynthesis, PRPP + glutamine => IMP (module M00048, partly present)
1) 5-Phospho-alpha-D-ribose 1-diphosphate + L-Glutamine <=> 5-Phosphoribosylamine. 5-Phosphoribosylamine + Diphosphate + L-Glutamate <=> L-Glutamine + 5-Phospho-alpha-D-ribose 1-diphosphate + H2O (R01072, EC 2.4.2.14). Catalysed by amidophosphoribosyltransferase: purF (M9426_04920).
2) 5-Phosphoribosylamine <=> 5'-Phosphoribosylglycinamide. ATP + 5-Phosphoribosylamine + Glycine <=> ADP + Orthophosphate + 5'-Phosphoribosylglycinamide (R04144, EC 6.3.4.13). Catalysed by phosphoribosylamine---glycine ligase: purD (M9426_07780).
3) 5'-Phosphoribosylglycinamide <=> 5'-Phosphoribosyl-N-formylglycinamide. 10-Formyltetrahydrofolate + 5'-Phosphoribosylglycinamide <=> Tetrahydrofolate + 5'-Phosphoribosyl-N-formylglycinamide (R04325, EC 2.1.2.2). Catalysed by phosphoribosylglycinamide formyltransferase 1: purN (M9426_07770).
4) 5'-Phosphoribosyl-N-formylglycinamide <=> 2-(Formamido)-N1-(5'-phosphoribosyl)acetamidine. ATP + 5'-Phosphoribosyl-N-formylglycinamide + L-Glutamine + H2O <=> ADP + Orthophosphate + 2-(Formamido)-N1-(5'-phosphoribosyl)acetamidine + L-Glutamate (R04463, EC 6.3.5.3). Catalysed by phosphoribosylformylglycinamidine synthase: M9426_04925.
5) 2-(Formamido)-N1-(5'-phosphoribosyl)acetamidine <=> Aminoimidazole ribotide. ATP + 2-(Formamido)-N1-(5'-phosphoribosyl)acetamidine <=> ADP + Orthophosphate + Aminoimidazole ribotide (R04208, EC 6.3.3.1). Catalysed by phosphoribosylformylglycinamidine cyclo-ligase: purM (M9426_07765).
6) Aminoimidazole ribotide <=> 5-Carboxyamino-1-(5-phospho-D-ribosyl)imidazole. Reaction R07404.
7) 5-Carboxyamino-1-(5-phospho-D-ribosyl)imidazole <=> 1-(5-Phospho-D-ribosyl)-5-amino-4-imidazolecarboxylate (R07405, EC 5.4.99.18). Catalysed by 5-(carboxyamino)imidazole ribonucleotide mutase: purE (M9426_07760).
8) 1-(5-Phospho-D-ribosyl)-5-amino-4-imidazolecarboxylate <=> 1-(5'-Phosphoribosyl)-5-amino-4-(N-succinocarboxamide)-imidazole. Reaction R04591.
9) 1-(5'-Phosphoribosyl)-5-amino-4-(N-succinocarboxamide)-imidazole <=> 1-(5'-Phosphoribosyl)-5-amino-4-imidazolecarboxamide. Reaction R04559.
10) 1-(5'-Phosphoribosyl)-5-amino-4-imidazolecarboxamide <=> 1-(5'-Phosphoribosyl)-5-formamido-4-imidazolecarboxamide. 10-Formyltetrahydrofolate + 1-(5'-Phosphoribosyl)-5-amino-4-imidazolecarboxamide <=> Tetrahydrofolate + 1-(5'-Phosphoribosyl)-5-formamido-4-imidazolecarboxamide (R04560, EC 2.1.2.3). Catalysed by phosphoribosylaminoimidazolecarboxamide formyltransferase / IMP cyclohydrolase: purH (M9426_07775).
11) 1-(5'-Phosphoribosyl)-5-formamido-4-imidazolecarboxamide <=> IMP. IMP + H2O <=> 1-(5'-Phosphoribosyl)-5-formamido-4-imidazolecarboxamide (R01127, EC 3.5.4.10). Catalysed by phosphoribosylaminoimidazolecarboxamide formyltransferase / IMP cyclohydrolase: purH.

## C5 isoprenoid biosynthesis, non-mevalonate pathway (module M00096, partly present)
1) D-Glyceraldehyde 3-phosphate + Pyruvate <=> 1-Deoxy-D-xylulose 5-phosphate. Reaction R05636.
2) 1-Deoxy-D-xylulose 5-phosphate <=> 2-C-Methyl-D-erythritol 4-phosphate. Reaction R05688.
3) 2-C-Methyl-D-erythritol 4-phosphate <=> 4-(Cytidine 5'-diphospho)-2-C-methyl-D-erythritol. 2-C-Methyl-D-erythritol 4-phosphate + CTP <=> 4-(Cytidine 5'-diphospho)-2-C-methyl-D-erythritol + Diphosphate (R05633, EC 2.7.7.60). Catalysed by 2-C-methyl-D-erythritol 4-phosphate cytidylyltransferase: ispD (M9426_00110).
4) 4-(Cytidine 5'-diphospho)-2-C-methyl-D-erythritol <=> 2-Phospho-4-(cytidine 5'-diphospho)-2-C-methyl-D-erythritol. 4-(Cytidine 5'-diphospho)-2-C-methyl-D-erythritol + ATP <=> 2-Phospho-4-(cytidine 5'-diphospho)-2-C-methyl-D-erythritol + ADP (R05634, EC 2.7.1.148). Catalysed by 4-diphosphocytidyl-2-C-methyl-D-erythritol kinase: ispE (M9426_02930).
5) 2-Phospho-4-(cytidine 5'-diphospho)-2-C-methyl-D-erythritol <=> 2-C-Methyl-D-erythritol 2,4-cyclodiphosphate. 2-Phospho-4-(cytidine 5'-diphospho)-2-C-methyl-D-erythritol <=> 2-C-Methyl-D-erythritol 2,4-cyclodiphosphate + CMP (R05637, EC 4.6.1.12). Catalysed by 2-C-methyl-D-erythritol 2,4-cyclodiphosphate synthase: ispF (M9426_00115).
6) 2-C-Methyl-D-erythritol 2,4-cyclodiphosphate <=> 1-Hydroxy-2-methyl-2-butenyl 4-diphosphate. 2-C-Methyl-D-erythritol 2,4-cyclodiphosphate + 2 Reduced ferredoxin <=> 1-Hydroxy-2-methyl-2-butenyl 4-diphosphate + H2O + 2 Oxidized ferredoxin (R08689, EC 1.17.7.1). Catalysed by (E)-4-hydroxy-3-methylbut-2-enyl-diphosphate synthase: ispG (M9426_00190). Alternatively: 1-Hydroxy-2-methyl-2-butenyl 4-diphosphate + H2O + Oxidized flavodoxin <=> 2-C-Methyl-D-erythritol 2,4-cyclodiphosphate + Reduced flavodoxin (R10859, EC 1.17.7.3). Catalysed by (E)-4-hydroxy-3-methylbut-2-enyl-diphosphate synthase: ispG.
7) 1-Hydroxy-2-methyl-2-butenyl 4-diphosphate <=> Isopentenyl diphosphate. Reaction R05884.
8) Isopentenyl diphosphate <=> Dimethylallyl diphosphate (R01123, EC 5.3.3.2). Catalysed by isopentenyl-diphosphate Delta-isomerase: fni (M9426_02790).

## Pimeloyl-ACP biosynthesis, BioC-BioH pathway, malonyl-ACP => pimeloyl-ACP (module M00572, partly present)
1) Malonyl-[acyl-carrier protein] <=> Malonyl-[acp] methyl ester. Reaction R09543.
2) Malonyl-[acp] methyl ester <=> 3-Ketoglutaryl-[acp] methyl ester. Malonyl-[acp] methyl ester + Malonyl-[acyl-carrier protein] <=> 3-Ketoglutaryl-[acp] methyl ester + CO2 + Acyl-carrier protein (R10115, EC 2.3.1.179). Catalysed by 3-oxoacyl-[acyl-carrier-protein] synthase II: fabF (M9426_01045).
3) 3-Ketoglutaryl-[acp] methyl ester <=> 3-Hydroxyglutaryl-[acp] methyl ester. 3-Ketoglutaryl-[acp] methyl ester + NADPH + H+ <=> 3-Hydroxyglutaryl-[acp] methyl ester + NADP+ (R10116, EC 1.1.1.100). Catalysed by 3-oxoacyl-[acyl-carrier protein] reductase: fabG (M9426_01050), fabG (M9426_05160).
4) 3-Hydroxyglutaryl-[acp] methyl ester <=> Enoylglutaryl-[acp] methyl ester. 3-Hydroxyglutaryl-[acp] methyl ester <=> Enoylglutaryl-[acp] methyl ester + H2O (R10117, EC 4.2.1.59). Catalysed by 3-hydroxyacyl-[acyl-carrier-protein] dehydratase: fabZ (M9426_01040).
5) Enoylglutaryl-[acp] methyl ester <=> Glutaryl-[acp] methyl ester. Reaction R10118.
6) Glutaryl-[acp] methyl ester <=> 3-Ketopimeloyl-[acp] methyl ester. Glutaryl-[acp] methyl ester + Malonyl-[acyl-carrier protein] <=> 3-Ketopimeloyl-[acp] methyl ester + CO2 + Acyl-carrier protein (R10119, EC 2.3.1.179). Catalysed by 3-oxoacyl-[acyl-carrier-protein] synthase II: fabF.
7) 3-Ketopimeloyl-[acp] methyl ester <=> 3-Hydroxypimeloyl-[acp] methyl ester. 3-Ketopimeloyl-[acp] methyl ester + NADPH + H+ <=> 3-Hydroxypimeloyl-[acp] methyl ester + NADP+ (R10120, EC 1.1.1.100). Catalysed by 3-oxoacyl-[acyl-carrier protein] reductase: fabG.
8) 3-Hydroxypimeloyl-[acp] methyl ester <=> Enoylpimeloyl-[acp] methyl ester. 3-Hydroxypimeloyl-[acp] methyl ester <=> Enoylpimeloyl-[acp] methyl ester + H2O (R10121, EC 4.2.1.59). Catalysed by 3-hydroxyacyl-[acyl-carrier-protein] dehydratase: fabZ.
9) Enoylpimeloyl-[acp] methyl ester <=> Pimeloyl-[acyl-carrier protein] methyl ester. Reaction R10122.
10) Pimeloyl-[acyl-carrier protein] methyl ester <=> Pimeloyl-[acyl-carrier protein]. Reaction R09725.

## Shikimate pathway, phosphoenolpyruvate + erythrose-4P => chorismate (module M00022, partly present)
1) Phosphoenolpyruvate + D-Erythrose 4-phosphate <=> 2-Dehydro-3-deoxy-D-arabino-heptonate 7-phosphate. Phosphoenolpyruvate + D-Erythrose 4-phosphate + H2O <=> 2-Dehydro-3-deoxy-D-arabino-heptonate 7-phosphate + Orthophosphate (R01826, EC 2.5.1.54). Catalysed by 3-deoxy-7-phosphoheptulonate synthase: aroF (M9426_00545).
2) 2-Dehydro-3-deoxy-D-arabino-heptonate 7-phosphate <=> 3-Dehydroquinate. 2-Dehydro-3-deoxy-D-arabino-heptonate 7-phosphate <=> 3-Dehydroquinate + Orthophosphate (R03083, EC 4.2.3.4). Catalysed by 3-dehydroquinate synthase: aroB (M9426_00575).
3) 3-Dehydroquinate <=> 3-Dehydroshikimate. 3-Dehydroquinate <=> 3-Dehydroshikimate + H2O (R03084, EC 4.2.1.10). Catalysed by 3-dehydroquinate dehydratase II: aroQ (M9426_00555).
4) 3-Dehydroshikimate <=> Shikimate. Reaction R02413.
5) Shikimate <=> Shikimate 3-phosphate. Reaction R02412.
6) Shikimate 3-phosphate <=> 5-O-(1-Carboxyvinyl)-3-phosphoshikimate. Reaction R03460.
7) 5-O-(1-Carboxyvinyl)-3-phosphoshikimate <=> Chorismate. 5-O-(1-Carboxyvinyl)-3-phosphoshikimate <=> Chorismate + Orthophosphate (R01714, EC 4.2.3.5). Catalysed by chorismate synthase: aroC (M9426_00565).

## NAD biosynthesis, aspartate => quinolinate => NAD (module M00115, partly present)
1) L-Aspartate <=> Iminoaspartate. Reaction R00481 or R07410 or R07407.
2) Iminoaspartate <=> Quinolinate. Quinolinate + 2 H2O + Orthophosphate <=> Iminoaspartate + Glycerone phosphate (R04292, EC 2.5.1.72). Catalysed by quinolinate synthase: nadA (M9426_06135).
3) Quinolinate <=> Nicotinate D-ribonucleotide. Nicotinate D-ribonucleotide + Diphosphate + CO2 <=> Quinolinate + 5-Phospho-alpha-D-ribose 1-diphosphate (R03348, EC 2.4.2.19). Catalysed by nicotinate-nucleotide pyrophosphorylase (carboxylating): nadC (M9426_06145).
4) Nicotinate D-ribonucleotide <=> Deamino-NAD+. ATP + Nicotinate D-ribonucleotide <=> Diphosphate + Deamino-NAD+ (R03005, EC 2.7.7.18). Catalysed by nicotinate-nucleotide adenylyltransferase: nadD (M9426_07520).
5) Deamino-NAD+ <=> NAD+. ATP + Deamino-NAD+ + Ammonia <=> AMP + Diphosphate + NAD+ (R00189, EC 6.3.1.5). Catalysed by NAD+ synthase: nadE (M9426_07260).

## Adenine ribonucleotide degradation, AMP => Urate (module M00958, partly present)
1) AMP <=> IMP. Reaction R00181.
2) IMP <=> Inosine. IMP + H2O <=> Inosine + Orthophosphate (R01126, EC 3.1.3.5). Catalysed by 5'/3'-nucleotidase: surE (M9426_04805).
3) From the substrate of step 1: AMP <=> Adenosine. AMP + H2O <=> Adenosine + Orthophosphate (R00183, EC 3.1.3.5). Catalysed by 5'/3'-nucleotidase: surE.
4) Adenosine <=> Inosine. Adenosine + H2O <=> Inosine + Ammonia (R01560, EC 3.5.4.4). Catalysed by purine-nucleoside/S-methyl-5'-thioadenosine phosphorylase / adenosine deaminase: pgeF (M9426_01475).
5) Inosine <=> Hypoxanthine. Inosine + Orthophosphate <=> Hypoxanthine + alpha-D-Ribose 1-phosphate (R01863, EC 2.4.2.1). Catalysed by purine-nucleoside/S-methyl-5'-thioadenosine phosphorylase / adenosine deaminase: pgeF.
6) Hypoxanthine <=> Xanthine. Reaction R01768 or R01769.
7) Xanthine <=> Urate. Reaction R02103 or R02107.

## Guanine ribonucleotide biosynthesis, IMP => GDP,GTP (module M00050, partly present)
1) IMP <=> Xanthosine 5'-phosphate. IMP + NAD+ + H2O <=> Xanthosine 5'-phosphate + NADH + H+ (R01130, EC 1.1.1.205). Catalysed by IMP dehydrogenase: guaB (M9426_01645).
2) Xanthosine 5'-phosphate <=> GMP. ATP + Xanthosine 5'-phosphate + Ammonia <=> AMP + Diphosphate + GMP (R01230, EC 6.3.5.2). Catalysed by GMP synthase (glutamine-hydrolysing): guaA (M9426_06300). Alternatively: ATP + Xanthosine 5'-phosphate + L-Glutamine + H2O <=> AMP + Diphosphate + GMP + L-Glutamate (R01231, EC 6.3.5.2). Catalysed by GMP synthase (glutamine-hydrolysing): guaA.
3) GMP <=> GDP. Reaction R00332.
4) GDP <=> GTP. Reaction R00330.

## Pyrimidine deoxyribonucleotide biosynthesis, UDP => dTTP (module M00938, partly present)
1) UDP <=> dUDP. Reaction R02018.
2) dUDP <=> dUTP. Reaction R02331.
3) dUTP <=> dUMP. dUTP + H2O <=> dUMP + Diphosphate (R02100, EC 3.6.1.23). Catalysed by dUTP diphosphatase: dut (M9426_00250).
4) dUMP <=> dTMP. 5,10-Methylenetetrahydrofolate + dUMP + NADPH + H+ <=> Tetrahydrofolate + dTMP + NADP+ (R06613, EC 2.1.1.148). Catalysed by thymidylate synthase (FAD): thyX (M9426_03085).
5) dTMP <=> dTDP. ATP + dTMP <=> ADP + dTDP (R02094, EC 2.7.4.9). Catalysed by dTMP kinase: tmk (M9426_02900).
6) dTDP <=> dTTP. Reaction R02093.

## Guanine ribonucleotide degradation, GMP => Urate (module M00959, partly present)
1) GMP <=> Guanosine. GMP + H2O <=> Guanosine + Orthophosphate (R01227, EC 3.1.3.5). Catalysed by 5'/3'-nucleotidase: surE.
2) Guanosine <=> Guanine. Guanosine + Orthophosphate <=> Guanine + alpha-D-Ribose 1-phosphate (R02147, EC 2.4.2.1). Catalysed by purine-nucleoside/S-methyl-5'-thioadenosine phosphorylase / adenosine deaminase: pgeF.
3) Guanine <=> Xanthine. Reaction R01676.
4) Xanthine <=> Urate. Reaction R02103 or R02107.

## Further reactions
* Acetyl-[acyl-carrier protein] + Malonyl-[acyl-carrier protein] <=> Acetoacetyl-[acp]. Acetyl-[acyl-carrier protein] + Malonyl-[acyl-carrier protein] <=> Acetoacetyl-[acp] + CO2 + Acyl-carrier protein (R04355, EC 2.3.1.179). Catalysed by 3-oxoacyl-[acyl-carrier-protein] synthase II: fabF.
* Acetoacetyl-[acp] <=> (3R)-3-Hydroxybutanoyl-[acyl-carrier protein]. (3R)-3-Hydroxybutanoyl-[acyl-carrier protein] + NADP+ <=> Acetoacetyl-[acp] + NADPH + H+ (R04533, EC 1.1.1.100). Catalysed by 3-oxoacyl-[acyl-carrier protein] reductase: fabG.
* (3R)-3-Hydroxybutanoyl-[acyl-carrier protein] <=> But-2-enoyl-[acyl-carrier protein]. (3R)-3-Hydroxybutanoyl-[acyl-carrier protein] <=> But-2-enoyl-[acyl-carrier protein] + H2O (R04428, EC 4.2.1.59). Catalysed by 3-hydroxyacyl-[acyl-carrier-protein] dehydratase: fabZ.
* Butyryl-[acp] + Malonyl-[acyl-carrier protein] <=> 3-Oxohexanoyl-[acp]. Butyryl-[acp] + Malonyl-[acyl-carrier protein] <=> 3-Oxohexanoyl-[acp] + CO2 + Acyl-carrier protein (R04952, EC 2.3.1.179). Catalysed by 3-oxoacyl-[acyl-carrier-protein] synthase II: fabF.
* 3-Oxohexanoyl-[acp] <=> (3R)-3-Hydroxyhexanoyl-[acyl-carrier protein]. (3R)-3-Hydroxyhexanoyl-[acyl-carrier protein] + NADP+ <=> 3-Oxohexanoyl-[acp] + NADPH + H+ (R04953, EC 1.1.1.100). Catalysed by 3-oxoacyl-[acyl-carrier protein] reductase: fabG.
* (3R)-3-Hydroxyhexanoyl-[acyl-carrier protein] <=> trans-Hex-2-enoyl-[acp]. (3R)-3-Hydroxyhexanoyl-[acyl-carrier protein] <=> trans-Hex-2-enoyl-[acp] + H2O (R04954, EC 4.2.1.59). Catalysed by 3-hydroxyacyl-[acyl-carrier-protein] dehydratase: fabZ.
* Hexanoyl-[acp] + Malonyl-[acyl-carrier protein] <=> 3-Oxooctanoyl-[acp]. Hexanoyl-[acp] + Malonyl-[acyl-carrier protein] <=> 3-Oxooctanoyl-[acp] + CO2 + Acyl-carrier protein (R04957, EC 2.3.1.179). Catalysed by 3-oxoacyl-[acyl-carrier-protein] synthase II: fabF.
* 3-Oxooctanoyl-[acp] <=> (3R)-3-Hydroxyoctanoyl-[acyl-carrier protein]. (3R)-3-Hydroxyoctanoyl-[acyl-carrier protein] + NADP+ <=> 3-Oxooctanoyl-[acp] + NADPH + H+ (R04536, EC 1.1.1.100). Catalysed by 3-oxoacyl-[acyl-carrier protein] reductase: fabG.
* (3R)-3-Hydroxyoctanoyl-[acyl-carrier protein] <=> trans-Oct-2-enoyl-[acp]. (3R)-3-Hydroxyoctanoyl-[acyl-carrier protein] <=> trans-Oct-2-enoyl-[acp] + H2O (R04537, EC 4.2.1.59). Catalysed by 3-hydroxyacyl-[acyl-carrier-protein] dehydratase: fabZ.
* Octanoyl-[acp] + Malonyl-[acyl-carrier protein] <=> 3-Oxodecanoyl-[acp]. Octanoyl-[acp] + Malonyl-[acyl-carrier protein] <=> 3-Oxodecanoyl-[acp] + CO2 + Acyl-carrier protein (R04960, EC 2.3.1.179). Catalysed by 3-oxoacyl-[acyl-carrier-protein] synthase II: fabF.
* 3-Oxodecanoyl-[acp] <=> (3R)-3-Hydroxydecanoyl-[acyl-carrier protein]. (3R)-3-Hydroxydecanoyl-[acyl-carrier protein] + NADP+ <=> 3-Oxodecanoyl-[acp] + NADPH (R04534, EC 1.1.1.100). Catalysed by 3-oxoacyl-[acyl-carrier protein] reductase: fabG.
* (3R)-3-Hydroxydecanoyl-[acyl-carrier protein] <=> trans-Dec-2-enoyl-[acp]. (3R)-3-Hydroxydecanoyl-[acyl-carrier protein] <=> trans-Dec-2-enoyl-[acp] + H2O (R04535, EC 4.2.1.59). Catalysed by 3-hydroxyacyl-[acyl-carrier-protein] dehydratase: fabZ.
* Decanoyl-[acp] + Malonyl-[acyl-carrier protein] <=> 3-Oxododecanoyl-[acp]. Decanoyl-[acp] + Malonyl-[acyl-carrier protein] <=> 3-Oxododecanoyl-[acp] + CO2 + Acyl-carrier protein (R04963, EC 2.3.1.179). Catalysed by 3-oxoacyl-[acyl-carrier-protein] synthase II: fabF.
* 3-Oxododecanoyl-[acp] <=> (3R)-3-Hydroxydodecanoyl-[acyl-carrier protein]. (3R)-3-Hydroxydodecanoyl-[acyl-carrier protein] + NADP+ <=> 3-Oxododecanoyl-[acp] + NADPH + H+ (R04964, EC 1.1.1.100). Catalysed by 3-oxoacyl-[acyl-carrier protein] reductase: fabG.
* (3R)-3-Hydroxydodecanoyl-[acyl-carrier protein] <=> trans-Dodec-2-enoyl-[acp]. (3R)-3-Hydroxydodecanoyl-[acyl-carrier protein] <=> trans-Dodec-2-enoyl-[acp] + H2O (R04965, EC 4.2.1.59). Catalysed by 3-hydroxyacyl-[acyl-carrier-protein] dehydratase: fabZ.
* Dodecanoyl-[acyl-carrier protein] + Malonyl-[acyl-carrier protein] <=> 3-Oxotetradecanoyl-[acp]. Dodecanoyl-[acyl-carrier protein] + Malonyl-[acyl-carrier protein] <=> 3-Oxotetradecanoyl-[acp] + CO2 + Acyl-carrier protein (R04726, EC 2.3.1.179). Catalysed by 3-oxoacyl-[acyl-carrier-protein] synthase II: fabF.
* 3-Oxotetradecanoyl-[acp] <=> (3R)-3-Hydroxytetradecanoyl-[acyl-carrier protein]. (3R)-3-Hydroxytetradecanoyl-[acyl-carrier protein] + NADP+ <=> 3-Oxotetradecanoyl-[acp] + NADPH + H+ (R04566, EC 1.1.1.100). Catalysed by 3-oxoacyl-[acyl-carrier protein] reductase: fabG.
* (3R)-3-Hydroxytetradecanoyl-[acyl-carrier protein] <=> trans-Tetradec-2-enoyl-[acp]. (3R)-3-Hydroxytetradecanoyl-[acyl-carrier protein] <=> trans-Tetradec-2-enoyl-[acp] + H2O (R04568, EC 4.2.1.59). Catalysed by 3-hydroxyacyl-[acyl-carrier-protein] dehydratase: fabZ.
* Tetradecanoyl-[acp] + Malonyl-[acyl-carrier protein] <=> 3-Oxohexadecanoyl-[acp]. Tetradecanoyl-[acp] + Malonyl-[acyl-carrier protein] <=> 3-Oxohexadecanoyl-[acp] + CO2 + Acyl-carrier protein (R04968, EC 2.3.1.179). Catalysed by 3-oxoacyl-[acyl-carrier-protein] synthase II: fabF.
* 3-Oxohexadecanoyl-[acp] <=> (3R)-3-Hydroxypalmitoyl-[acyl-carrier protein]. (3R)-3-Hydroxypalmitoyl-[acyl-carrier protein] + NADP+ <=> 3-Oxohexadecanoyl-[acp] + NADPH + H+ (R04543, EC 1.1.1.100). Catalysed by 3-oxoacyl-[acyl-carrier protein] reductase: fabG.
* (3R)-3-Hydroxypalmitoyl-[acyl-carrier protein] <=> trans-Hexadec-2-enoyl-[acp]. (3R)-3-Hydroxypalmitoyl-[acyl-carrier protein] <=> trans-Hexadec-2-enoyl-[acp] + H2O (R04544, EC 4.2.1.59). Catalysed by 3-hydroxyacyl-[acyl-carrier-protein] dehydratase: fabZ.
* Crotonoyl-CoA <=> (S)-3-Hydroxybutanoyl-CoA. (S)-3-Hydroxybutanoyl-CoA <=> Crotonoyl-CoA + H2O (R03026, EC 4.2.1.150). Catalysed by short-chain-enoyl-CoA hydratase: M9426_02530.
* Acetyl-CoA <=> Malonyl-CoA. ATP + Acetyl-CoA + HCO3- <=> ADP + Orthophosphate + Malonyl-CoA (R00742, EC 6.4.1.2). Catalysed by acetyl-CoA carboxylase biotin carboxyl carrier protein: accB (M9426_01090).
* Acetyl-CoA <=> Pyruvate. 2 Reduced ferredoxin + Acetyl-CoA + CO2 + 2 H+ <=> 2 Oxidized ferredoxin + Pyruvate + CoA (R01196, EC 1.2.7.1). Catalysed by pyruvate-ferredoxin/flavodoxin oxidoreductase: nifJ (M9426_08150).
* Acetyl-CoA <=> Pyruvate. Pyruvate + CoA + Oxidized flavodoxin <=> Acetyl-CoA + CO2 + Reduced flavodoxin (R10866, EC 1.2.8.1). Catalysed by pyruvate-ferredoxin/flavodoxin oxidoreductase: nifJ.
* Pyruvate <=> Phosphoenolpyruvate. ATP + Pyruvate + H2O <=> AMP + Phosphoenolpyruvate + Orthophosphate (R00199, EC 2.7.9.2). Catalysed by pyruvate, water dikinase: ppsA (M9426_00495).
* D-Fructose 1,6-bisphosphate <=> D-Fructose 6-phosphate. D-Fructose 1,6-bisphosphate + H2O <=> D-Fructose 6-phosphate + Orthophosphate (R00762, EC 3.1.3.11). Catalysed by fructose-1,6-bisphosphatase II: glpX (M9426_00125).
* GTP <=> Formamidopyrimidine nucleoside triphosphate. GTP + H2O <=> Formamidopyrimidine nucleoside triphosphate (R00428, EC 3.5.4.16). Catalysed by GTP cyclohydrolase IA: folE (M9426_04670).
* Formamidopyrimidine nucleoside triphosphate <=> 2,5-Diaminopyrimidine nucleoside triphosphate. Formamidopyrimidine nucleoside triphosphate + H2O <=> 2,5-Diaminopyrimidine nucleoside triphosphate + Formate (R05046, EC 3.5.4.16). Catalysed by GTP cyclohydrolase IA: folE.
* 2,5-Diaminopyrimidine nucleoside triphosphate <=> 2,5-Diamino-6-(5'-triphosphoryl-3',4'-trihydroxy-2'-oxopentyl)-amino-4-oxopyrimidine (R05048, EC 3.5.4.16). Catalysed by GTP cyclohydrolase IA: folE.
* 2,5-Diamino-6-(5'-triphosphoryl-3',4'-trihydroxy-2'-oxopentyl)-amino-4-oxopyrimidine <=> 7,8-Dihydroneopterin 3'-triphosphate. 7,8-Dihydroneopterin 3'-triphosphate + H2O <=> 2,5-Diamino-6-(5'-triphosphoryl-3',4'-trihydroxy-2'-oxopentyl)-amino-4-oxopyrimidine (R04639, EC 3.5.4.16). Catalysed by GTP cyclohydrolase IA: folE.
* 6-(Hydroxymethyl)-7,8-dihydropterin <=> Dihydropteroate. 6-(Hydroxymethyl)-7,8-dihydropterin + 4-Aminobenzoate <=> Dihydropteroate + H2O (R03066, EC 2.5.1.15). Catalysed by dihydropteroate synthase: folP (M9426_04180).
* 6-Hydroxymethyl-7,8-dihydropterin diphosphate <=> Dihydropteroate. 6-Hydroxymethyl-7,8-dihydropterin diphosphate + 4-Aminobenzoate <=> Diphosphate + Dihydropteroate (R03067, EC 2.5.1.15). Catalysed by dihydropteroate synthase: folP.
* 5'-Methylthioadenosine <=> S-Methyl-5-thio-D-ribose 1-phosphate. 5'-Methylthioadenosine + Orthophosphate <=> Adenine + S-Methyl-5-thio-D-ribose 1-phosphate (R01402, EC 2.4.2.28). Catalysed by purine-nucleoside/S-methyl-5'-thioadenosine phosphorylase / adenosine deaminase: pgeF.
* 3-Methyl-2-oxobutanoic acid <=> L-Valine. L-Valine + 2-Oxoglutarate <=> 3-Methyl-2-oxobutanoic acid + L-Glutamate (R01214, EC 2.6.1.42). Catalysed by branched-chain amino acid aminotransferase: M9426_03535.
* (S)-3-Methyl-2-oxopentanoic acid <=> L-Isoleucine. L-Isoleucine + 2-Oxoglutarate <=> (S)-3-Methyl-2-oxopentanoic acid + L-Glutamate (R02199, EC 2.6.1.42). Catalysed by branched-chain amino acid aminotransferase: M9426_03535.
* D-Fructose 6-phosphate <=> D-Fructose 1,6-bisphosphate. ATP + D-Fructose 6-phosphate <=> ADP + D-Fructose 1,6-bisphosphate (R00756, EC 2.7.1.11). Catalysed by 6-phosphofructokinase 1: M9426_07125.
* L-Glutamate <=> L-Glutamyl-tRNA(Glu). tRNA(Glu) + L-Glutamate + ATP <=> L-Glutamyl-tRNA(Glu) + Diphosphate + AMP (R05578, EC 6.1.1.24). Catalysed by nondiscriminating glutamyl-tRNA synthetase: gltX (M9426_02345).
* 2-Phosphoglycolate <=> Glycolate. 2-Phosphoglycolate + H2O <=> Glycolate + Orthophosphate (R01334, EC 3.1.3.18). Catalysed by phosphoglycolate phosphatase: M9426_02510.
* Uridine <=> alpha-D-Ribose 1-phosphate. Uridine + Orthophosphate <=> Uracil + alpha-D-Ribose 1-phosphate (R01876, EC 2.4.2.2). Catalysed by pyrimidine-nucleoside phosphorylase: M9426_07645.
